Pathway: Fluorobenzoate degradation - Pseudomonas sp. NyZ201
KEGG pathway psny00364
Organism: Pseudomonas sp. NyZ201 (Prokaryotes > Bacteria > other Gammaproteobacteria > Pseudomonas)
The steps and any description are KEGG's general ones. This genome's genes are matched to them by orthology.
Only part of this genome's gene assignments is listed here.
Class: Metabolism > Xenobiotics biodegradation and metabolism

## Reactions
Bromoxynil => 3,5-Dibromo-4-hydroxybenzamide. Bromoxynil + H2O <=> 3,5-Dibromo-4-hydroxybenzamide (R07780, EC 4.2.1.84). Catalysed by nitrile hydratase subunit alpha: nthA (ACPFMA_11835); nitrile hydratase subunit beta: nthB (ACPFMA_11840).
2-Fluorobenzoate => 2-Fluorocyclohexadiene-cis,cis-1,2-diol-1-carboxylate. 2-Fluorobenzoate + NADH + H+ + Oxygen <=> 2-Fluorocyclohexadiene-cis,cis-1,2-diol-1-carboxylate + NAD+ (R08100, EC 1.14.12.10). Catalysed by benzoate/toluate 1,2-dioxygenase subunit alpha: benA (ACPFMA_17735); benzoate/toluate 1,2-dioxygenase subunit beta: benB (ACPFMA_17730); benzoate/toluate 1,2-dioxygenase reductase component: benC (ACPFMA_17725).
2-Fluorobenzoate => 6-Fluorocyclohexadiene-cis,cis-1,2-diol-1-carboxylate. 2-Fluorobenzoate + NADH + H+ + Oxygen <=> 6-Fluorocyclohexadiene-cis,cis-1,2-diol-1-carboxylate + NAD+ (R08101, EC 1.14.12.10). Catalysed by benzoate/toluate 1,2-dioxygenase subunit alpha: benA; benzoate/toluate 1,2-dioxygenase subunit beta: benB; benzoate/toluate 1,2-dioxygenase reductase component: benC.
3-Fluorocatechol => 2-Fluoro-cis,cis-muconate. 3-Fluorocatechol + Oxygen <=> 2-Fluoro-cis,cis-muconate (R08114, EC 1.13.11.1). Catalysed by catechol 1,2-dioxygenase: catA (ACPFMA_17710).
4-Fluorocatechol => 3-Fluoro-cis,cis-muconate. 4-Fluorocatechol + Oxygen <=> 3-Fluoro-cis,cis-muconate (R08115, EC 1.13.11.1). Catalysed by catechol 1,2-dioxygenase: catA.
3-Fluoro-cis,cis-muconate <=> 4-Fluoromuconolactone (R08116, EC 5.5.1.1). Catalysed by muconate cycloisomerase: ACPFMA_17750.
3-Fluorobenzoate => 3-Fluorocyclohexadiene-cis,cis-1,2-diol-1-carboxylate. 3-Fluorobenzoate + NADH + Oxygen + H+ <=> 3-Fluorocyclohexadiene-cis,cis-1,2-diol-1-carboxylate + NAD+ (R08108, EC 1.14.12.10). Catalysed by benzoate/toluate 1,2-dioxygenase subunit alpha: benA; benzoate/toluate 1,2-dioxygenase subunit beta: benB; benzoate/toluate 1,2-dioxygenase reductase component: benC.
3-Fluorobenzoate => 5-Fluorocyclohexadiene-cis,cis-1,2-diol-1-carboxylate. 3-Fluorobenzoate + NADH + H+ + Oxygen <=> 5-Fluorocyclohexadiene-cis,cis-1,2-diol-1-carboxylate + NAD+ (R08109, EC 1.14.12.10). Catalysed by benzoate/toluate 1,2-dioxygenase subunit alpha: benA; benzoate/toluate 1,2-dioxygenase subunit beta: benB; benzoate/toluate 1,2-dioxygenase reductase component: benC.
4-Fluorobenzoate => 4-Fluorocyclohexadiene-cis,cis-1,2-diol-1-carboxylate. 4-Fluorobenzoate + NADH + H+ + Oxygen <=> 4-Fluorocyclohexadiene-cis,cis-1,2-diol-1-carboxylate + NAD+ (R08110, EC 1.14.12.10). Catalysed by benzoate/toluate 1,2-dioxygenase subunit alpha: benA; benzoate/toluate 1,2-dioxygenase subunit beta: benB; benzoate/toluate 1,2-dioxygenase reductase component: benC.
